A KEGG organism pathway
Organism: Acinetobacter sp. LF10 (Prokaryotes > Bacteria > other Gammaproteobacteria > Acinetobacter)
Genes are placed on KEGG's reference pathway by orthology. The organism may not use every step.
Only part of this genome's gene assignments is listed here.

Reaction sequence 1:
(1) 3-Methyl-2-oxobutanoic acid + Acetyl-CoA => alpha-Isopropylmalate. alpha-Isopropylmalate + CoA <=> Acetyl-CoA + 3-Methyl-2-oxobutanoic acid + H2O (R01213, EC 2.3.3.13). Catalysed by 2-isopropylmalate synthase: leuA (ACN19N_02250).
(2) alpha-Isopropylmalate => (2R,3S)-3-Isopropylmalate. alpha-Isopropylmalate <=> 2-Isopropylmaleate + H2O (R03968, EC 4.2.1.33). Catalysed by 3-isopropylmalate/(R)-2-methylmalate dehydratase small subunit: leuD (ACN19N_13535). Then: (2R,3S)-3-Isopropylmalate <=> 2-Isopropylmaleate + H2O (R04001, EC 4.2.1.33). Catalysed by 3-isopropylmalate/(R)-2-methylmalate dehydratase small subunit: leuD.
(3) (2R,3S)-3-Isopropylmalate => 4-Methyl-2-oxopentanoate. (2R,3S)-3-Isopropylmalate + NAD+ <=> (2S)-2-Isopropyl-3-oxosuccinate + NADH + H+ (R04426, EC 1.1.1.85). Catalysed by 3-isopropylmalate dehydrogenase: leuB (ACN19N_13525). Then: 4-Methyl-2-oxopentanoate + CO2 <=> (2S)-2-Isopropyl-3-oxosuccinate (R01652). Non-enzymatic.

Reaction sequence 2 (genes listed for only part of it):
(1) L-Glutamate => N-Acetyl-L-glutamate. Acetyl-CoA + L-Glutamate <=> CoA + N-Acetyl-L-glutamate (R00259, EC 2.3.1.1). Catalysed by amino-acid N-acetyltransferase: argA (ACN19N_15390).
(2) N-Acetyl-L-glutamate => N-Acetyl-L-glutamate 5-phosphate. ATP + N-Acetyl-L-glutamate <=> ADP + N-Acetyl-L-glutamate 5-phosphate (R02649, EC 2.7.2.8). Catalysed by acetylglutamate kinase: argB (ACN19N_03930).
(3) N-Acetyl-L-glutamate 5-phosphate => N-Acetyl-L-glutamate 5-semialdehyde. N-Acetyl-L-glutamate 5-semialdehyde + Orthophosphate + NADP+ <=> N-Acetyl-L-glutamate 5-phosphate + NADPH + H+ (R03443, EC 1.2.1.38). Catalysed by N-acetyl-gamma-glutamyl-phosphate reductase: argC (ACN19N_07790).
(4) N-Acetyl-L-glutamate 5-semialdehyde => N-Acetylornithine. Reaction R02283.
(5) N-Acetylornithine => L-Ornithine. Reaction R00669 or R02282.

Further reactions:
Pyruvate => (S)-2-Acetolactate. (S)-2-Acetolactate + CO2 <=> 2 Pyruvate (R00226, EC 2.2.1.6). Catalysed by acetolactate synthase I/III small subunit: ilvN (ACN19N_13330).
(S)-2-Acetolactate <=> 3-Hydroxy-3-methyl-2-oxobutanoic acid (R05071, EC 1.1.1.86). Catalysed by ketol-acid reductoisomerase: ilvC (ACN19N_13325).
3-Hydroxy-3-methyl-2-oxobutanoic acid => (R)-2,3-Dihydroxy-3-methylbutanoate. (R)-2,3-Dihydroxy-3-methylbutanoate + NADP+ <=> 3-Hydroxy-3-methyl-2-oxobutanoic acid + NADPH + H+ (R04440, EC 1.1.1.86). Catalysed by ketol-acid reductoisomerase: ilvC.
2-Oxobutanoate => (S)-2-Aceto-2-hydroxybutanoate. Pyruvate + 2-Oxobutanoate <=> (S)-2-Aceto-2-hydroxybutanoate + CO2 (R08648, EC 2.2.1.6). Catalysed by acetolactate synthase I/III small subunit: ilvN.
(S)-2-Aceto-2-hydroxybutanoate <=> (R)-3-Hydroxy-3-methyl-2-oxopentanoate (R05069, EC 1.1.1.86). Catalysed by ketol-acid reductoisomerase: ilvC.
(R)-3-Hydroxy-3-methyl-2-oxopentanoate => (R)-2,3-Dihydroxy-3-methylpentanoate. (R)-2,3-Dihydroxy-3-methylpentanoate + NADP+ <=> (R)-3-Hydroxy-3-methyl-2-oxopentanoate + NADPH + H+ (R05068, EC 1.1.1.86). Catalysed by ketol-acid reductoisomerase: ilvC.
(R)-2-Methylmalate => 2-Methylmaleate. (R)-2-Methylmalate <=> 2-Methylmaleate + H2O (R03896, EC 4.2.1.35). Catalysed by 3-isopropylmalate/(R)-2-methylmalate dehydratase small subunit: leuD.
2-Methylmaleate => D-erythro-3-Methylmalate. 2-Methylmaleate + H2O <=> D-erythro-3-Methylmalate (R03898, EC 4.2.1.35). Catalysed by 3-isopropylmalate/(R)-2-methylmalate dehydratase small subunit: leuD.
D-erythro-3-Methylmalate => 2-Oxobutanoate. 2-Oxobutanoate + CO2 + NADH + H+ <=> D-erythro-3-Methylmalate + NAD+ (R00994, EC 1.1.1.85). Catalysed by 3-isopropylmalate dehydrogenase: leuB.
Oxaloacetate + Acetyl-CoA => Citrate. Citrate + CoA <=> Acetyl-CoA + H2O + Oxaloacetate (R00351, EC 2.3.3.1, 2.3.3.5). Catalysed by citrate synthase: gltA (ACN19N_11375); 2-methylcitrate synthase: prpC (ACN19N_15175).
4-Phospho-L-aspartate => L-Aspartate 4-semialdehyde. L-Aspartate 4-semialdehyde + Orthophosphate + NADP+ <=> 4-Phospho-L-aspartate + NADPH + H+ (R02291, EC 1.2.1.11). Catalysed by aspartate-semialdehyde dehydrogenase: asd (ACN19N_13480).
2-Oxoglutarate <=> L-Glutamate. L-Alanine + 2-Oxoglutarate <=> Pyruvate + L-Glutamate (R00258, EC 2.6.1.2). Catalysed by alanine-synthesizing transaminase: ACN19N_09220.
2-Oxoglutarate => Succinyl-CoA. 2-Oxoglutarate + CoA + NAD+ <=> Succinyl-CoA + CO2 + NADH + H+ (R08549, EC 1.2.1.105). Catalysed by dihydrolipoyl dehydrogenase: lpdA (ACN19N_11340); 2-oxoglutarate dehydrogenase E2 component (dihydrolipoamide succinyltransferase): odhB (ACN19N_11345).
2-Oxoadipate => Glutaryl-CoA. 2-Oxoadipate + CoA + NAD+ <=> Glutaryl-CoA + CO2 + NADH + H+ (R01933, EC 1.2.1.-). Catalysed by dihydrolipoyl dehydrogenase: lpdA; 2-oxoglutarate dehydrogenase E2 component (dihydrolipoamide succinyltransferase): odhB.
Pyruvate => Acetyl-CoA. Pyruvate + CoA + NAD+ <=> Acetyl-CoA + CO2 + NADH + H+ (R00209, EC 1.2.1.104). Catalysed by pyruvate dehydrogenase E1 component: aceE (ACN19N_00705); dihydrolipoyl dehydrogenase: lpdA.
3-Methyl-2-oxobutanoic acid => 2-Methylpropanoyl-CoA. 3-Methyl-2-oxobutanoic acid + CoA + NAD+ <=> 2-Methylpropanoyl-CoA + CO2 + NADH + H+ (R01210, EC 1.2.1.25). Catalysed by dihydrolipoyl dehydrogenase: lpdA.
(S)-3-Methyl-2-oxopentanoic acid => (S)-2-Methylbutanoyl-CoA. (S)-3-Methyl-2-oxopentanoic acid + CoA + NAD+ <=> (S)-2-Methylbutanoyl-CoA + CO2 + NADH + H+ (R03171, EC 1.2.1.25). Catalysed by dihydrolipoyl dehydrogenase: lpdA.
alpha-Isopropylmalate => (2R,3S)-3-Isopropylmalate. (2R,3S)-3-Isopropylmalate <=> alpha-Isopropylmalate (R10170, EC 4.2.1.33). Catalysed by 3-isopropylmalate/(R)-2-methylmalate dehydratase small subunit: leuD.
(2R,3S)-3-Isopropylmalate => 4-Methyl-2-oxopentanoate. (2R,3S)-3-Isopropylmalate + NAD+ <=> 4-Methyl-2-oxopentanoate + CO2 + NADH + H+ (R10052, EC 1.1.1.85). Catalysed by 3-isopropylmalate dehydrogenase: leuB.
4-Methyl-2-oxopentanoate => 3-Methylbutanoyl-CoA. 4-Methyl-2-oxopentanoate + CoA + NAD+ <=> 3-Methylbutanoyl-CoA + CO2 + NADH + H+ (R01651, EC 1.2.1.25). Catalysed by dihydrolipoyl dehydrogenase: lpdA.

Name of this pathway: 2-Oxocarboxylic acid metabolism - Acinetobacter sp. LF10
KEGG pathway aclf01210
Class: Pathway map

2-Oxocarboxylic acids, also called 2-oxo acids and alpha-keto acids, are the most elementary set of metabolites that includes pyruvate (2-oxopropanoate), 2-oxobutanoate, oxaloacetate (2-oxosuccinate) and 2-oxoglutarate. This diagram illustrates the architecture of chain extension and modification reaction modules for 2-oxocarboxylic acids. The chain extension module RM001 is a tricarboxylic pathway where acetyl-CoA derived carbon is used to extend the chain length by one. The chain modification modules RM002 (including RM032) and RM033, together with a reductive amination step (RC00006 or RC00036), generate basic and branched-chain amino acids, respectively. The modification module RM030 is used in the biosynthesis of glucosinolates, a class of plant secondary metabolites, for conversion to oxime followed by addition of thio-glucose moiety. Furthermore, the chain extension from 2-oxoadipate to 2-oxosuberate is followed by coenzyme B biosynthesis in methonogenic archaea.

Modules complete in this genome:
Citrate cycle, first carbon oxidation, oxaloacetate => 2-oxoglutarate (M00010)
Citrate cycle, second carbon oxidation, 2-oxoglutarate => oxaloacetate (M00011)
